# Cardiolipin Biosynthesis CL(i-15:0/i-15:0/20:0/i-22:0) (SMP0566502)

Organism: Bos taurus
Category: Metabolite Pathway / Metabolic
Propagated by homology from SMP0435896

## Reactions among these elements
1. Dihydroxyacetone phosphate + NADH => Glycerol 3-phosphate + NAD; enzyme: Glycerol-3-phosphate dehydrogenase [NAD(+)], cytoplasmic (GPD1)
2. Isopentadecanoyl-CoA + Glycerol 3-phosphate => Coenzyme A + LysoPA(i-15:0/0:0); enzyme: Glycerol-3-phosphate acyltransferase

## Proteins
Glycerol-3-phosphate dehydrogenase [NAD(+)], cytoplasmic (GPD1, Q5EA88); Glycerol-3-phosphate dehydrogenase [NAD(+)], cytoplasmic (GPD1, Q2HJE6); Phosphatidate cytidylyltransferase 2 (CDS2, A0JNC1); CDP-diacylglycerol--glycerol-3-phosphate 3-phosphatidyltransferase, mitochondrial (PGS1, Q2KJ28); Glycerol-3-phosphate acyltransferase; 1-Acyl-sn-glycerol-3-phosphate acyltransferase epsilon; Phosphatidylglycerophosphatase and protein-tyrosine phosphatase 1; Cardiolipin synthase

## Genes in the diagram
GPAM, AGPAT4, PTPMT1, CRLS1

## Metabolites
CDP-DG(i-15:0/i-15:0); Coenzyme A; Cytidine monophosphate; Cytidine triphosphate; Dihydroxyacetone phosphate; Glycerol 3-phosphate; Hydrogen Ion; Isopentadecanoyl-CoA; LysoPA(i-15:0/0:0); NAD; NADH; PA(i-15:0/i-15:0); PG(16:0/16:0); Phosphate; Pyrophosphate; Water

## Summary
Cardiolipin (CL) is an important component of the inner mitochondrial membrane where it constitutes about 20% of the total lipid composition. It is essential for the optimal function of numerous enzymes that are involved in mitochondrial energy metabolism (Wikipedia). Cardiolipin biosynthesis occurs mainly in the mitochondria, but there also exists an alternative synthesis route for CDP-diacylglycerol that takes place in the endoplasmic reticulum. This second route may supplement this pathway. All membrane-localized enzymes are coloured dark green in the image. First, dihydroxyacetone phosphate (or glycerone phosphate) from glycolysis is used by the cytosolic enzyme glycerol-3-phosphate dehydrogenase [NAD(+)] to synthesize sn-glycerol 3-phosphate. Second, the mitochondrial outer membrane enzyme glycerol-3-phosphate acyltransferase esterifies an acyl-group to the sn-1 position of sn-glycerol 3-phosphate to form 1-acyl-sn-glycerol 3-phosphate (lysophosphatidic acid or LPA). Third, the enzyme 1-acyl-sn-glycerol-3-phosphate acyltransferase converts LPA into phosphatidic acid (PA or 1,2-diacyl-sn-glycerol 3-phosphate) by esterifying an acyl-group to the sn-2 position of the glycerol backbone. PA is then transferred to the inner mitochondrial membrane to continue cardiolipin synthesis. Fourth, magnesium-dependent phosphatidate cytidylyltransferase catalyzes the conversion of PA into CDP-diacylglycerol. Fifth, CDP-diacylglycerol--glycerol-3-phosphate 3-phosphatidyltransferase synthesizes phosphatidylglycerophosphate (PGP). Sixth, phosphatidylglycerophosphatase and protein-tyrosine phosphatase dephosphorylates PGP to form phosphatidylglycerol (PG). Last, cardiolipin synthase catalyzes the synthesis of cardiolipin by transferring a phosphatidyl group from a second CDP-diacylglycerol to PG. It requires a divalent metal cation cofactor.

## References
PMID 16305752, PMID 16276094, PMID 19393038